Squalene and cholesterol synthesis in Staphylococcus aureus M0460
Subsystem of AGORA2 Staphylococcus aureus M0460, a genome-scale metabolic model of Staphylococcus aureus M0460, version 2.01. It holds 5 reactions and 5 genes.

reaction | equation | compartment | EC | gene rule | PMID
HMGCOAS: Hydroxymethylglutaryl CoA synthase | CoA + H+ + Hydroxymethylglutaryl-CoA <-> Acetoacetyl-CoA + Acetyl-CoA + H2O | cytosol | 2.3.3.10 | B965_RS14260 | -
MEVK1c: Mevalonate Kinase (ATP) Cytosol | ATP + (R)-mevalonate -> (R)-5-phosphonatomevalonate(3-) + ADP + H+ | cytosol | - | B965_RS04450 | -
PMEVKc: Phosphomevalonate Kinase, Cytosol | (R)-5-phosphonatomevalonate(3-) + ATP -> (R)-5-Diphosphomevalonate + ADP | cytosol | - | B965_RS04460 | -
DPMVDc: Diphosphomevalonate Decarboxylase, Cytosol | (R)-5-Diphosphomevalonate + ATP -> ADP + CO2 + Isopentenyl diphosphate + phosphate | cytosol | - | B965_RS04455 | -
IPDDI: Isopentenyl-Diphosphate D-Isomerase | Isopentenyl diphosphate <-> Dimethylallyl diphosphate | cytosol | 5.3.3.2 | B965_RS13275 | -

Genes: B965_RS04455, B965_RS14260, B965_RS13275, B965_RS04450, B965_RS04460